One subsystem of . (ModelSEED/MicrobiomeNotebooks), a genome-scale metabolic model of Eubacterium ventriosum ATCC 27560: 8 reactions and 9 genes.
The model file names no subsystems; reactions are grouped by the subsystem or pathway that their identifiers have in BiGG, VMH, KEGG or MetaCyc, so a group may be only a fragment of its pathway.

- NAD + 4-Phosphoerythronate <-> NADH + H+ + 2-Oxo-3-hydroxy-4-phosphobutanoate in the cytosol. 4-phospho-D-erythronate:NAD+ 2-oxidoreductase (EC 1.1.1.290), encoded by KGLJGB_09830 or KGLJGB_10185 or KGLJGB_10945.
- 2-Oxoglutarate + 4-(Phosphonooxy)-threonine <-> L-Glutamate + 2-Oxo-3-hydroxy-4-phosphobutanoate in the cytosol. O-Phospho-4-hydroxy-L-threonine:2-oxoglutarate aminotransferase (EC 2.6.1.52), encoded by KGLJGB_09185.
- H2O + 4-(Phosphonooxy)-threonine -> Phosphate + 4-Hydroxy-L-threonine in the cytosol. O-Phospho-4-hydroxy-L-threonine phospho-lyase (adding water) (EC 4.2.3.1), encoded by KGLJGB_10010.
- ATP + Pyridoxol -> ADP + H+ + Pyridoxine phosphate in the cytosol. ATP:pyridoxine 5'-phosphotransferase (EC 2.7.1.-, 2.7.1.35), encoded by KGLJGB_05490.
- ATP + PM -> ADP + H+ + Pyridoxamine phosphate in the cytosol. ATP:pyridoxal 5'-phosphotransferase (EC 2.7.1.35), encoded by KGLJGB_05490.
- L-Glutamine + Glyceraldehyde3-phosphate + D-Ribulose5-phosphate -> 3 H2O + Phosphate + Pyridoxal phosphate + L-Glutamate + H+ in the cytosol. Pyridoxal 5-phosphate synthase, encoded by KGLJGB_09315 and KGLJGB_09320.
- H2O + Pyridoxal phosphate -> Phosphate + Pyridoxal in the cytosol. pyridoxal-5'-phosphate phosphohydrolase (EC 3.1.3.74), encoded by KGLJGB_00735.
- ATP + Pyridoxal -> ADP + Pyridoxal phosphate + H+ in the cytosol. ATP:pyridoxal 5'-phosphotransferase (EC 2.7.1.35), encoded by KGLJGB_05490.

Subsystem: Vitamin B6 metabolism